Pathway: Metabolic pathways - Strix uralensis (Ural owl) (part 4 of 10)
KEGG pathway sura01100
Organism: Strix uralensis (Ural owl) (Eukaryotes > Animals > Birds > Strigiformes)
Projected from a reference pathway through KEGG orthologs, so not all of it need apply to this organism.
Only part of this genome's gene assignments is listed here.

Sphingosine degradation (module M00100, complete in this genome)
2. Sphingosine 1-phosphate <=> Ethanolamine phosphate. Sphingosine 1-phosphate <=> Ethanolamine phosphate + Hexadecenal (R06516, EC 4.1.2.27). Catalysed by sphinganine-1-phosphate aldolase: SGPL1 (141945742).

Glycosphingolipid biosynthesis, lacto-series, LacCer => Lc4Cer (module M00070, complete in this genome)
1. Lactosylceramide <=> Lc3Cer. UDP-N-acetyl-D-glucosamine + Lactosylceramide <=> UDP + Lc3Cer (R05971, EC 2.4.1.206). Catalysed by beta-1,3-N-acetylglucosaminyltransferase 5: B3GNT5 (141947452).
2. Lc3Cer <=> Lc4Cer. UDP-D-galactose + Lc3Cer <=> UDP + Lc4Cer (R06006, EC 2.4.1.86). Catalysed by beta-1,3-galactosyltransferase 1: B3GALT1 (141945320); beta-1,3-galactosyltransferase 2: 141946633.

Glycogen degradation, glycogen => glucose-6P (module M00855, complete in this genome)
1. Starch <=> D-Glucose 1-phosphate. Starch + Orthophosphate <=> Amylose + D-Glucose 1-phosphate (R02111, EC 2.4.1.1). Catalysed by glycogen phosphorylase: PYGB (141941427), PYGL (141943600); glycogen debranching enzyme: AGL (141946572).
2. D-Glucose 1-phosphate <=> D-Glucose 6-phosphate (R08639, EC 5.4.2.2). Catalysed by phosphoglucomutase: PGM1 (141946309).

GDP-L-Fuc biosynthesis, GDP-Man => GDP-L-Fuc (module M01016, complete in this genome)
1. GDP-mannose <=> GDP-4-dehydro-6-deoxy-D-mannose. GDP-mannose <=> GDP-4-dehydro-6-deoxy-D-mannose + H2O (R00888, EC 4.2.1.47). Catalysed by GDPmannose 4,6-dehydratase: GMDS (141945291).
2. GDP-4-dehydro-6-deoxy-D-mannose <=> GDP-L-fucose. GDP-L-fucose + NADP+ <=> GDP-4-dehydro-6-deoxy-D-mannose + NADPH + H+ (R05692, EC 1.1.1.271). Catalysed by GDP-L-fucose synthase: GFUS (141952164).

Bile acid biosynthesis, cholesterol => cholate/chenodeoxycholate (module M00104, partly present)
1. Cholesterol <=> 7alpha-Hydroxycholesterol. Cholesterol + Oxygen + [Reduced NADPH---hemoprotein reductase] <=> 7alpha-Hydroxycholesterol + [Oxidized NADPH---hemoprotein reductase] + H2O (R01463, EC 1.14.14.23). Catalysed by cholesterol 7alpha-monooxygenase: CYP7A1 (141954352).
2. 7alpha-Hydroxycholesterol <=> 7alpha-Hydroxycholest-4-en-3-one. Reaction R04263.
3. 7alpha-Hydroxycholest-4-en-3-one <=> 4-Cholesten-7alpha,12alpha-diol-3-one. Reaction R04826.
4. 4-Cholesten-7alpha,12alpha-diol-3-one <=> 7alpha,12alpha-Dihydroxy-5beta-cholestan-3-one. Reaction R04823.
5. 7alpha,12alpha-Dihydroxy-5beta-cholestan-3-one <=> 3alpha,7alpha,12alpha-Trihydroxy-5beta-cholestane. Reaction R04824 or R04825.
6. 3alpha,7alpha,12alpha-Trihydroxy-5beta-cholestane <=> 3alpha,7alpha,12alpha,26-Tetrahydroxy-5beta-cholestane. 3alpha,7alpha,12alpha-Trihydroxy-5beta-cholestane + Oxygen + 2 H+ + 2 Reduced adrenal ferredoxin <=> 3alpha,7alpha,12alpha,26-Tetrahydroxy-5beta-cholestane + H2O + 2 Oxidized adrenal ferredoxin (R04807, EC 1.14.15.15). Catalysed by cholestanetriol 26-monooxygenase: CYP27A1 (141945373).
7. 3alpha,7alpha,12alpha,26-Tetrahydroxy-5beta-cholestane <=> 3alpha,7alpha,12alpha-Trihydroxy-5beta-cholestan-26-al (R08759, EC 1.14.15.15). Catalysed by cholestanetriol 26-monooxygenase: CYP27A1.
8. 3alpha,7alpha,12alpha-Trihydroxy-5beta-cholestan-26-al <=> 3alpha,7alpha,12alpha-Trihydroxy-5beta-cholestanoate. 3alpha,7alpha,12alpha-Trihydroxy-5beta-cholestan-26-al + Oxygen + 2 H+ + 2 Reduced adrenal ferredoxin <=> 3alpha,7alpha,12alpha-Trihydroxy-5beta-cholestanoate + H2O + 2 Oxidized adrenal ferredoxin (R08761, EC 1.14.15.15). Catalysed by cholestanetriol 26-monooxygenase: CYP27A1.
9. 3alpha,7alpha,12alpha-Trihydroxy-5beta-cholestanoate <=> (25R)-3alpha,7alpha,12alpha-Trihydroxy-5beta-cholestan-26-oyl-CoA. Reaction R08733.
10. (25R)-3alpha,7alpha,12alpha-Trihydroxy-5beta-cholestan-26-oyl-CoA <=> (25S)-3alpha,7alpha,12alpha-Trihydroxy-5beta-cholestan-26-oyl-CoA (R08734, EC 5.1.99.4). Catalysed by alpha-methylacyl-CoA racemase: AMACR (141938116).
11. (25S)-3alpha,7alpha,12alpha-Trihydroxy-5beta-cholestan-26-oyl-CoA <=> (24E)-3alpha,7alpha,12alpha-Trihydroxy-5beta-cholest-24-enoyl-CoA. Reaction R08735 (ACOX2), as in step 1 of module M00862.
12. (24E)-3alpha,7alpha,12alpha-Trihydroxy-5beta-cholest-24-enoyl-CoA <=> (24R,25R)-3alpha,7alpha,12alpha,24-Tetrahydroxy-5beta-cholestanoyl-CoA. Reaction R04813 (HSD17B4), as in step 2 of module M00862.
13. (24R,25R)-3alpha,7alpha,12alpha,24-Tetrahydroxy-5beta-cholestanoyl-CoA <=> 3alpha,7alpha,12alpha-Trihydroxy-5beta-24-oxocholestanoyl-CoA. Reaction R04812 (HSD17B4), as in step 3 of module M00862.
14. 3alpha,7alpha,12alpha-Trihydroxy-5beta-24-oxocholestanoyl-CoA <=> Choloyl-CoA. Reaction R03719 (SCP2), as in step 4 of module M00862.
15. Choloyl-CoA <=> Cholic acid. Choloyl-CoA + H2O <=> Cholic acid + CoA (R07296, EC 3.1.2.27). Catalysed by bile acid-CoA:amino acid N-acyltransferase: 141950276.
16. From the product of step 2: 7alpha-Hydroxycholest-4-en-3-one <=> 7alpha-Hydroxy-5beta-cholestan-3-one. Reaction R04817.
17. 7alpha-Hydroxy-5beta-cholestan-3-one <=> 3alpha,7alpha-Dihydroxy-5beta-cholestane. Reaction R04818 or R04819.
18. 3alpha,7alpha-Dihydroxy-5beta-cholestane <=> 3alpha,7alpha,26-Trihydroxy-5beta-cholestane. 3alpha,7alpha-Dihydroxy-5beta-cholestane + Oxygen + 2 H+ + 2 Reduced adrenal ferredoxin <=> 3alpha,7alpha,26-Trihydroxy-5beta-cholestane + H2O + 2 Oxidized adrenal ferredoxin (R04806, EC 1.14.15.15). Catalysed by cholestanetriol 26-monooxygenase: CYP27A1.
19. 3alpha,7alpha,26-Trihydroxy-5beta-cholestane <=> 3alpha,7alpha-Dihydroxy-5beta-cholestan-26-al (R08758, EC 1.14.15.15). Catalysed by cholestanetriol 26-monooxygenase: CYP27A1.
20. 3alpha,7alpha-Dihydroxy-5beta-cholestan-26-al <=> 3alpha,7alpha-Dihydroxy-5beta-cholestanate. 3alpha,7alpha-Dihydroxy-5beta-cholestan-26-al + Oxygen + 2 H+ + 2 Reduced adrenal ferredoxin <=> 3alpha,7alpha-Dihydroxy-5beta-cholestanate + H2O + 2 Oxidized adrenal ferredoxin (R08760, EC 1.14.15.15). Catalysed by cholestanetriol 26-monooxygenase: CYP27A1.
21. 3alpha,7alpha-Dihydroxy-5beta-cholestanate <=> (25R)-3alpha,7alpha-Dihydroxy-5beta-cholestanoyl-CoA. Reaction R08738.
22. (25R)-3alpha,7alpha-Dihydroxy-5beta-cholestanoyl-CoA <=> (25S)-3alpha,7alpha-Dihydroxy-5beta-cholestanoyl-CoA (R08739, EC 5.1.99.4). Catalysed by alpha-methylacyl-CoA racemase: AMACR.
23. (25S)-3alpha,7alpha-Dihydroxy-5beta-cholestanoyl-CoA <=> (24E)-3alpha,7alpha-Dihydroxy-5beta-cholest-24-enoyl-CoA. Reaction R08740 (ACOX2), as in step 5 of module M00862.
24. (24E)-3alpha,7alpha-Dihydroxy-5beta-cholest-24-enoyl-CoA <=> (24R,25R)-3alpha,7alpha,24-Trihydroxy-5beta-cholestanoyl-CoA. Reaction R04809 (HSD17B4), as in step 6 of module M00862.
25. (24R,25R)-3alpha,7alpha,24-Trihydroxy-5beta-cholestanoyl-CoA <=> 3alpha,7alpha-Dihydroxy-5beta-24-oxocholestanoyl-CoA. Reaction R04810 (HSD17B4), as in step 7 of module M00862.
26. 3alpha,7alpha-Dihydroxy-5beta-24-oxocholestanoyl-CoA <=> Chenodeoxycholoyl-CoA. Reaction R04811 (SCP2), as in step 8 of module M00862.
27. Chenodeoxycholoyl-CoA <=> Chenodeoxycholate. Chenodeoxycholate + CoA <=> Chenodeoxycholoyl-CoA + H2O (R03974, EC 3.1.2.27). Catalysed by bile acid-CoA:amino acid N-acyltransferase: 141950276.

N-glycan precursor biosynthesis (module M00055, partly present)
1. Dolichyl phosphate <=> N-Acetyl-D-glucosaminyldiphosphodolichol. Reaction R05969.
2. N-Acetyl-D-glucosaminyldiphosphodolichol <=> N,N'-Chitobiosyldiphosphodolichol. UDP-N-acetyl-D-glucosamine + N-Acetyl-D-glucosaminyldiphosphodolichol <=> UDP + N,N'-Chitobiosyldiphosphodolichol (R05970, EC 2.4.1.141). Catalysed by beta-1,4-N-acetylglucosaminyltransferase: ALG13 (141949245); beta-1,4-N-acetylglucosaminyltransferase: ALG14 (141946561).
3. N,N'-Chitobiosyldiphosphodolichol <=> (GlcNAc)2 (Man)1 (PP-Dol)1. GDP-D-mannose + N,N'-Chitobiosyldiphosphodolichol <=> GDP + G00003 (R05972, EC 2.4.1.142). Catalysed by beta-1,4-mannosyltransferase: ALG1 (141950775).
4. (GlcNAc)2 (Man)1 (PP-Dol)1 <=> (GlcNAc)2 (Man)2 (PP-Dol)1. GDP-D-mannose + G00003 <=> GDP + G00004 (R05973, EC 2.4.1.132). Catalysed by alpha-1,3/alpha-1,6-mannosyltransferase: ALG2 (141946620).
5. (GlcNAc)2 (Man)2 (PP-Dol)1 <=> (GlcNAc)2 (Man)3 (PP-Dol)1. GDP-D-mannose + G00004 <=> GDP + G00005 (R06238, EC 2.4.1.257). Catalysed by alpha-1,3/alpha-1,6-mannosyltransferase: ALG2.
6. (GlcNAc)2 (Man)3 (PP-Dol)1 <=> (GlcNAc)2 (Man)4 (PP-Dol)1. G00005 + GDP-D-mannose <=> G10526 + GDP (R06127, EC 2.4.1.131). Catalysed by alpha-1,2-mannosyltransferase: ALG11 (141939636).
7. (GlcNAc)2 (Man)4 (PP-Dol)1 <=> (GlcNAc)2 (Man)5 (PP-Dol)1. G10526 + GDP-D-mannose <=> G00006 + GDP (R06128, EC 2.4.1.131). Catalysed by alpha-1,2-mannosyltransferase: ALG11.
8. (GlcNAc)2 (Man)5 (PP-Dol)1 <=> (GlcNAc)2 (Man)6 (PP-Dol)1. Dolichyl phosphate D-mannose + G00006 <=> Dolichyl phosphate + G10595 (R06258, EC 2.4.1.258). Catalysed by alpha-1,3-mannosyltransferase: ALG3 (141947466).
9. (GlcNAc)2 (Man)6 (PP-Dol)1 <=> (GlcNAc)2 (Man)7 (PP-Dol)1. Dolichyl phosphate D-mannose + G10595 <=> Dolichyl phosphate + G10596 (R06259, EC 2.4.1.259). Catalysed by alpha-1,2-mannosyltransferase: ALG9 (141954902).
10. (GlcNAc)2 (Man)7 (PP-Dol)1 <=> (GlcNAc)2 (Man)8 (PP-Dol)1. Dolichyl phosphate D-mannose + G10596 <=> Dolichyl phosphate + G10597 (R06260, EC 2.4.1.260). Catalysed by alpha-1,6-mannosyltransferase: ALG12 (141944066).
11. (GlcNAc)2 (Man)8 (PP-Dol)1 <=> (GlcNAc)2 (Man)9 (PP-Dol)1. Dolichyl phosphate D-mannose + G10597 <=> Dolichyl phosphate + G00007 (R06261, EC 2.4.1.261). Catalysed by alpha-1,2-mannosyltransferase: ALG9.
12. From the substrate of step 1: Dolichyl phosphate <=> Dolichyl beta-D-glucosyl phosphate. UDP-glucose + Dolichyl phosphate <=> UDP + Dolichyl beta-D-glucosyl phosphate (R01005, EC 2.4.1.117). Catalysed by dolichyl-phosphate beta-glucosyltransferase: ALG5 (141939657).
13. Dolichyl beta-D-glucosyl phosphate + (GlcNAc)2 (Man)9 (PP-Dol)1 <=> (Glc)1 (GlcNAc)2 (Man)9 (PP-Dol)1. Dolichyl D-glucosyl phosphate + G00007 <=> Dolichyl phosphate + G10598 (R06262, EC 2.4.1.267). Catalysed by alpha-1,3-glucosyltransferase: ALG6 (141946311).
14. (Glc)1 (GlcNAc)2 (Man)9 (PP-Dol)1 <=> (Glc)2 (GlcNAc)2 (Man)9 (PP-Dol)1. Dolichyl D-glucosyl phosphate + G10598 <=> Dolichyl phosphate + G10599 (R06263, EC 2.4.1.265). Catalysed by alpha-1,3-glucosyltransferase: ALG8 (141939845).
15. (Glc)2 (GlcNAc)2 (Man)9 (PP-Dol)1 <=> (Glc)3 (GlcNAc)2 (Man)9 (PP-Dol)1. Dolichyl D-glucosyl phosphate + G10599 <=> Dolichyl phosphate + G00008 (R06264, EC 2.4.1.256). Catalysed by alpha-1,2-glucosyltransferase: ALG10 (141944054).

Leucine degradation, leucine => acetoacetate + acetyl-CoA (module M00036, partly present)
1. L-Leucine <=> 4-Methyl-2-oxopentanoate. L-Leucine + 2-Oxoglutarate <=> 4-Methyl-2-oxopentanoate + L-Glutamate (R01090, EC 2.6.1.42). Catalysed by branched-chain amino acid aminotransferase: BCAT1 (141944603).
2. 4-Methyl-2-oxopentanoate + Enzyme N6-(lipoyl)lysine => [Dihydrolipoyllysine-residue (2-methylpropanoyl)transferase] S-(3-methylbutanoyl)dihydrolipoyllysine. 4-Methyl-2-oxopentanoate + Thiamin diphosphate <=> 3-Methyl-1-hydroxybutyl-ThPP + CO2 (R07601, EC 1.2.4.4). Catalysed by 2-oxoisovalerate dehydrogenase E1 component subunit beta: BCKDHB (141940666). Then: 3-Methyl-1-hydroxybutyl-ThPP + Enzyme N6-(lipoyl)lysine <=> [Dihydrolipoyllysine-residue (2-methylpropanoyl)transferase] S-(3-methylbutanoyl)dihydrolipoyllysine + Thiamin diphosphate (R07602, EC 1.2.4.4). Catalysed by 2-oxoisovalerate dehydrogenase E1 component subunit beta: BCKDHB.
3. [Dihydrolipoyllysine-residue (2-methylpropanoyl)transferase] S-(3-methylbutanoyl)dihydrolipoyllysine <=> 3-Methylbutanoyl-CoA + Enzyme N6-(dihydrolipoyl)lysine. 3-Methylbutanoyl-CoA + Enzyme N6-(dihydrolipoyl)lysine <=> CoA + [Dihydrolipoyllysine-residue (2-methylpropanoyl)transferase] S-(3-methylbutanoyl)dihydrolipoyllysine (R04097, EC 2.3.1.168). Catalysed by 2-oxoisovalerate dehydrogenase E2 component (dihydrolipoyl transacylase): DBT (141946578).
4. Enzyme N6-(dihydrolipoyl)lysine <=> Enzyme N6-(lipoyl)lysine. Reaction R07618 (DLD), as in step 6 of module M00009.
5. From the product of step 3: 3-Methylbutanoyl-CoA <=> 3-Methylcrotonyl-CoA. 3-Methylbutanoyl-CoA + FAD <=> 3-Methylcrotonyl-CoA + FADH2 (R04095, EC 1.3.8.7). Catalysed by acyl-CoA dehydrogenase: ACADM.
6. 3-Methylcrotonyl-CoA <=> 3-Methylglutaconyl-CoA. ATP + 3-Methylcrotonyl-CoA + HCO3- <=> ADP + Orthophosphate + 3-Methylglutaconyl-CoA (R04138, EC 6.4.1.4). Catalysed by 3-methylcrotonyl-CoA carboxylase alpha subunit: MCCC1 (141947446); 3-methylcrotonyl-CoA carboxylase beta subunit: MCCC2 (141937542).
7. 3-Methylglutaconyl-CoA <=> (S)-3-Hydroxy-3-methylglutaryl-CoA. (S)-3-Hydroxy-3-methylglutaryl-CoA <=> 3-Methylglutaconyl-CoA + H2O (R02085, EC 4.2.1.18). Catalysed by methylglutaconyl-CoA hydratase: AUH (141937929).
8. (S)-3-Hydroxy-3-methylglutaryl-CoA <=> Acetoacetate. (S)-3-Hydroxy-3-methylglutaryl-CoA <=> Acetyl-CoA + Acetoacetate (R01360, EC 4.1.3.4). Catalysed by hydroxymethylglutaryl-CoA lyase: HMGCLL1 (141940607), HMGCL (141954617).

Photorespiration (module M00532, partly present)
1. D-Ribulose 1,5-bisphosphate <=> 2-Phosphoglycolate + 3-Phospho-D-glycerate. Reaction R03140.
2. 2-Phosphoglycolate <=> Glycolate. 2-Phosphoglycolate + H2O <=> Glycolate + Orthophosphate (R01334, EC 3.1.3.18). Catalysed by phosphoglycolate phosphatase: PGP (141950825).
3. Glycolate + Oxygen <=> Glyoxylate + Hydrogen peroxide (R00475, EC 1.1.3.15). Catalysed by (S)-2-hydroxy-acid oxidase: HAO2 (141940069), HAO1 (141941540).
4. Hydrogen peroxide => Oxygen. 2 Hydrogen peroxide <=> Oxygen + 2 H2O (R00009, EC 1.11.1.6). Catalysed by catalase: CAT (141950027).
5. From the product of step 3: Glyoxylate + L-Glutamate <=> 2-Oxoglutarate + Glycine. Glycine + 2-Oxoglutarate <=> Glyoxylate + L-Glutamate (R00372, EC 2.6.1.44). Catalysed by alanine-glyoxylate transaminase / (R)-3-amino-2-methylpropionate-pyruvate transaminase: AGXT2 (141937597); alanine-glyoxylate transaminase / serine-glyoxylate transaminase / serine-pyruvate transaminase: AGXT (141947309).
- Alternative to step 5: Glyoxylate <=> Glycine. L-Alanine + Glyoxylate <=> Pyruvate + Glycine (R00369, EC 2.6.1.44). Catalysed by alanine-glyoxylate transaminase / (R)-3-amino-2-methylpropionate-pyruvate transaminase: AGXT2; alanine-glyoxylate transaminase / serine-glyoxylate transaminase / serine-pyruvate transaminase: AGXT.
6. Glycine <=> L-Serine. 5,10-Methylenetetrahydrofolate + Glycine + H2O <=> Tetrahydrofolate + L-Serine (R00945, EC 2.1.2.1). Catalysed by glycine hydroxymethyltransferase: SHMT2 (141936629), SHMT1 (141950942).
7. L-Serine + Glyoxylate <=> Hydroxypyruvate + Glycine (R00588, EC 2.6.1.45). Catalysed by alanine-glyoxylate transaminase / serine-glyoxylate transaminase / serine-pyruvate transaminase: AGXT.
8. Hydroxypyruvate <=> D-Glycerate. D-Glycerate + NAD+ <=> Hydroxypyruvate + NADH + H+ (R01388, EC 1.1.1.81). Catalysed by glyoxylate/hydroxypyruvate reductase: GRHPR (141938017). Alternatively: D-Glycerate + NADP+ <=> Hydroxypyruvate + NADPH + H+ (R01392, EC 1.1.1.79, 1.1.1.81). Catalysed by glyoxylate/hydroxypyruvate reductase: GRHPR.
9. D-Glycerate <=> 3-Phospho-D-glycerate. Reaction R01514.
10. From the product of step 7: Glycine <=> Ammonia. Glycine + Tetrahydrofolate + NAD+ <=> 5,10-Methylenetetrahydrofolate + Ammonia + CO2 + NADH + H+ (R01221, EC 1.4.1.27). Catalysed by dihydrolipoyl dehydrogenase: DLD; glycine cleavage system T protein (aminomethyltransferase): AMT (141947920); glycine cleavage system H protein: GCSH (141948609).

Tetrahydrofolate biosynthesis, GTP => THF (module M00126, partly present)
1. GTP <=> Formamidopyrimidine nucleoside triphosphate. Reaction R00428 (GCH1), as in step 1 of module M00842.
2. Formamidopyrimidine nucleoside triphosphate <=> 2,5-Diaminopyrimidine nucleoside triphosphate. Reaction R05046 (GCH1), as in step 2 of module M00842.
3. 2,5-Diaminopyrimidine nucleoside triphosphate <=> 2,5-Diamino-6-(5'-triphosphoryl-3',4'-trihydroxy-2'-oxopentyl)-amino-4-oxopyrimidine. Reaction R05048 (GCH1), as in step 3 of module M00842.
4. 2,5-Diamino-6-(5'-triphosphoryl-3',4'-trihydroxy-2'-oxopentyl)-amino-4-oxopyrimidine <=> 7,8-Dihydroneopterin 3'-triphosphate. Reaction R04639 (GCH1), as in step 4 of module M00842.
5. 7,8-Dihydroneopterin 3'-triphosphate <=> Dihydroneopterin phosphate. Reaction R04638.
6. Dihydroneopterin phosphate <=> 7,8-Dihydroneopterin. Reaction R04621.
- Alternative to steps 5-6: 7,8-Dihydroneopterin 3'-triphosphate <=> 7,8-Dihydroneopterin. 7,8-Dihydroneopterin 3'-triphosphate + 3 H2O <=> 7,8-Dihydroneopterin + 3 Orthophosphate (R04620, EC 3.1.3.1). Catalysed by alkaline phosphatase: ALPL (141953997).
7. 7,8-Dihydroneopterin <=> 6-(Hydroxymethyl)-7,8-dihydropterin. Reaction R03504.
8. 6-(Hydroxymethyl)-7,8-dihydropterin <=> 6-Hydroxymethyl-7,8-dihydropterin diphosphate. Reaction R03503.
9. From the product of step 7: 6-(Hydroxymethyl)-7,8-dihydropterin <=> Dihydropteroate. Reaction R03066.
10. From the product of step 8: 6-Hydroxymethyl-7,8-dihydropterin diphosphate <=> Dihydropteroate. Reaction R03067.
11. Dihydropteroate <=> Dihydrofolate. ATP + Dihydropteroate + L-Glutamate <=> ADP + Orthophosphate + Dihydrofolate (R02237, EC 6.3.2.17). Catalysed by folylpolyglutamate synthase: FPGS (141952908).
12. Dihydrofolate <=> Tetrahydrofolate. Tetrahydrofolate + NAD+ <=> Dihydrofolate + NADH + H+ (R00936, EC 1.5.1.3). Catalysed by dihydrofolate reductase: DHFR (141938424). Alternatively: Tetrahydrofolate + NADP+ <=> Dihydrofolate + NADPH + H+ (R00939, EC 1.5.1.3). Catalysed by dihydrofolate reductase: DHFR.

GPI-anchor biosynthesis, core oligosaccharide (module M00065, partly present)
1. 1-Phosphatidyl-D-myo-inositol <=> (GlcNAc)1 (Ino-P)1. UDP-N-acetyl-D-glucosamine + 1-Phosphatidyl-D-myo-inositol <=> UDP + G00143 (R05916, EC 2.4.1.198). Catalysed by phosphatidylinositol N-acetylglucosaminyltransferase subunit A: PIGA (141939299); phosphatidylinositol N-acetylglucosaminyltransferase subunit H: PIGH (141943221); phosphatidylinositol N-acetylglucosaminyltransferase subunit C: PIGC (141946676); phosphatidylinositol N-acetylglucosaminyltransferase subunit Q: PIGQ (141950774); phosphatidylinositol N-acetylglucosaminyltransferase subunit P: PIGP (141939151); dolichol phosphate-mannose biosynthesis regulatory protein: DPM2 (141952861).
2. (GlcNAc)1 (Ino-P)1 <=> (GlcN)1 (Ino-P)1. G00143 + H2O <=> G00144 + Acetate (R05917, EC 3.5.1.89). Catalysed by N-acetylglucosaminylphosphatidylinositol deacetylase: PIGL (141952676).
3. (GlcN)1 (Ino-P)1 <=> (GlcN)1 (Ino(acyl)-P)1. Reaction R05918.
4. (GlcN)1 (Ino(acyl)-P)1 <=> (GlcN)1 (Ino(acyl)-P)1 (Man)1. Dolichyl phosphate D-mannose + G00145 <=> Dolichyl phosphate + G00146 (R05919, EC 2.4.1.-). Catalysed by GPI mannosyltransferase 1 subunit M: PIGM (141941092).
5. (GlcN)1 (Ino(acyl)-P)1 (Man)1 <=> (GlcN)1 (Ino(acyl)-P)1 (Man)2. G00146 + Dolichyl phosphate D-mannose <=> G13128 + Dolichyl phosphate (R12350, EC 2.4.1.-). Catalysed by GPI mannosyltransferase 2: PIGV (141954642).
6. (GlcN)1 (Ino(acyl)-P)1 (Man)2 <=> (GlcN)1 (Ino(acyl)-P)1 (Man)2 (EtN)1 (P)1. G13128 + Phosphatidylethanolamine <=> G00148 + 1,2-Diacyl-sn-glycerol (R12351, EC 2.7.-.-). Catalysed by GPI ethanolamine phosphate transferase 1: PIGN (141945453).
7. (GlcN)1 (Ino(acyl)-P)1 (Man)2 (EtN)1 (P)1 <=> (GlcN)1 (Ino(acyl)-P)1 (Man)3 (EtN)1 (P)1. Dolichyl phosphate D-mannose + G00148 <=> Dolichyl phosphate + G00149 (R05922, EC 2.4.1.-). Catalysed by GPI mannosyltransferase 3: PIGB (141948511).
8. (GlcN)1 (Ino(acyl)-P)1 (Man)3 (EtN)1 (P)1 <=> (GlcN)1 (Ino(acyl)-P)1 (Man)3 (EtN)2 (P)2. Phosphatidylethanolamine + G00149 <=> 1,2-Diacyl-sn-glycerol + G13044 (R08107, EC 2.7.-.-). Catalysed by GPI ethanolamine phosphate transferase 2/3 subunit F: PIGF (141941210).
9. (GlcN)1 (Ino(acyl)-P)1 (Man)3 (EtN)2 (P)2 <=> (GlcN)1 (Ino(acyl)-P)1 (Man)3 (EtN)3 (P)3. Phosphatidylethanolamine + G13044 <=> 1,2-Diacyl-sn-glycerol + G13152 (R12702, EC 2.7.-.-). Catalysed by GPI ethanolamine phosphate transferase 2/3 subunit F: PIGF; ethanolamine phosphate transferase 2 subunit G: PIGG (141937603).

O-glycan biosynthesis, mannose type (core M3) (module M00872, partly present)
1. Dolichyl phosphate D-mannose + [Protein]-L-serine <=> (Man)1 (Ser/Thr)1. Dolichyl phosphate D-mannose + [Protein]-L-serine <=> Dolichyl phosphate + G13027 (R07620, EC 2.4.1.109). Catalysed by dolichyl-phosphate-mannose-protein mannosyltransferase: POMT2 (141943356), POMT1 (141953180).
2. (Man)1 (Ser/Thr)1 <=> (GlcNAc)1 (Man)1 (Ser/Thr)1. UDP-N-acetyl-D-glucosamine + G13027 <=> UDP + G13087 (R11407, EC 2.4.1.312). Catalysed by protein O-mannose beta-1,4-N-acetylglucosaminyltransferase: POMGNT2 (141939877).
3. (GlcNAc)1 (Man)1 (Ser/Thr)1 <=> O-mannose core M3. G13087 + UDP-N-acetyl-D-galactosamine <=> O-mannose core M3 + UDP (R12292, EC 2.4.1.313). Catalysed by beta-1,3-N-acetylgalactosaminyltransferase 2: B3GALNT2 (141941081).
4. O-mannose core M3 <=> Phospho-core M3. O-mannose core M3 + ATP <=> Phospho-core M3 + ADP (R12293, EC 2.7.1.183). Catalysed by glycoprotein-mannosyl O6-kinase: POMK (141942870).
5. New starting compound: CTP + D-Ribitol 5-phosphate <=> CDP-ribitol. Reaction R02921.
6. CDP-ribitol + Phospho-core M3 <=> (GalNAc)1 (GlcNAc)1 (Man)1 (Rib-ol)1 (P)2 (Ser/Thr)1. Phospho-core M3 + CDP-ribitol <=> G13093 + CMP (R12294, EC 2.7.8.-). Catalysed by fukutin: FKTN (141938179).
7. (GalNAc)1 (GlcNAc)1 (Man)1 (Rib-ol)1 (P)2 (Ser/Thr)1 <=> (GalNAc)1 (GlcNAc)1 (Man)1 (Rib-ol)2 (P)3 (Ser/Thr)1. Reaction R12295.
8. (GalNAc)1 (GlcNAc)1 (Man)1 (Rib-ol)2 (P)3 (Ser/Thr)1 <=> (GalNAc)1 (GlcNAc)1 (Man)1 (Rib-ol)2 (Xyl)1 (P)3 (Ser/Thr)1. UDP-D-xylose + G13094 <=> UDP + G13095 (R12244, EC 2.4.2.61). Catalysed by alpha-dystroglycan beta1,4-xylosyltransferase: RXYLT1 (141944233).
9. (GalNAc)1 (GlcNAc)1 (Man)1 (Rib-ol)2 (Xyl)1 (P)3 (Ser/Thr)1 <=> (GalNAc)1 (GlcA)1 (GlcNAc)1 (Man)1 (Rib-ol)2 (Xyl)1 (P)3 (Ser/Thr)1. Reaction R12296.
10. (GalNAc)1 (GlcA)1 (GlcNAc)1 (Man)1 (Rib-ol)2 (Xyl)1 (P)3 (Ser/Thr)1 <=> (GalNAc)1 (GlcA)1 (GlcNAc)1 (Man)1 (Rib-ol)2 (Xyl)2 (P)3 (Ser/Thr)1. G13096 + UDP-D-xylose <=> G13097 + UDP (R12297, EC 2.4.2.-). Catalysed by glycosyltransferase-like protein LARGE: LARGE2 (141943109), LARGE1 (141944565).
11. (GalNAc)1 (GlcA)1 (GlcNAc)1 (Man)1 (Rib-ol)2 (Xyl)2 (P)3 (Ser/Thr)1 <=> (GalNAc)1 (GlcA)2 (GlcNAc)1 (Man)1 (Rib-ol)2 (Xyl)2 (P)3 (Ser/Thr)1. G13097 + UDP-D-glucuronate <=> G13098 + UDP (R12298, EC 2.4.1.-). Catalysed by glycosyltransferase-like protein LARGE: LARGE2, LARGE1.

De novo purine biosynthesis, PRPP + glutamine => IMP (module M00048, partly present)
1. 5-Phospho-alpha-D-ribose 1-diphosphate + L-Glutamine <=> 5-Phosphoribosylamine. 5-Phosphoribosylamine + Diphosphate + L-Glutamate <=> L-Glutamine + 5-Phospho-alpha-D-ribose 1-diphosphate + H2O (R01072, EC 2.4.2.14). Catalysed by amidophosphoribosyltransferase: PPAT (141942613).
2. 5-Phosphoribosylamine <=> 5'-Phosphoribosylglycinamide. ATP + 5-Phosphoribosylamine + Glycine <=> ADP + Orthophosphate + 5'-Phosphoribosylglycinamide (R04144, EC 6.3.4.13). Catalysed by phosphoribosylamine--glycine ligase / phosphoribosylglycinamide formyltransferase / phosphoribosylformylglycinamidine cyclo-ligase: 141939122, GART (141939123).
3. 5'-Phosphoribosylglycinamide <=> 5'-Phosphoribosyl-N-formylglycinamide. 10-Formyltetrahydrofolate + 5'-Phosphoribosylglycinamide <=> Tetrahydrofolate + 5'-Phosphoribosyl-N-formylglycinamide (R04325, EC 2.1.2.2). Catalysed by phosphoribosylamine--glycine ligase / phosphoribosylglycinamide formyltransferase / phosphoribosylformylglycinamidine cyclo-ligase: 141939122, GART.
4. 5'-Phosphoribosyl-N-formylglycinamide <=> 2-(Formamido)-N1-(5'-phosphoribosyl)acetamidine. Reaction R04463.
5. 2-(Formamido)-N1-(5'-phosphoribosyl)acetamidine <=> Aminoimidazole ribotide. ATP + 2-(Formamido)-N1-(5'-phosphoribosyl)acetamidine <=> ADP + Orthophosphate + Aminoimidazole ribotide (R04208, EC 6.3.3.1). Catalysed by phosphoribosylamine--glycine ligase / phosphoribosylglycinamide formyltransferase / phosphoribosylformylglycinamidine cyclo-ligase: 141939122, GART.
6. Aminoimidazole ribotide <=> 5-Carboxyamino-1-(5-phospho-D-ribosyl)imidazole. Reaction R07404.
7. 5-Carboxyamino-1-(5-phospho-D-ribosyl)imidazole <=> 1-(5-Phospho-D-ribosyl)-5-amino-4-imidazolecarboxylate. Reaction R07405.
8. 1-(5-Phospho-D-ribosyl)-5-amino-4-imidazolecarboxylate <=> 1-(5'-Phosphoribosyl)-5-amino-4-(N-succinocarboxamide)-imidazole. Reaction R04591.
9. 1-(5'-Phosphoribosyl)-5-amino-4-(N-succinocarboxamide)-imidazole <=> 1-(5'-Phosphoribosyl)-5-amino-4-imidazolecarboxamide. 1-(5'-Phosphoribosyl)-5-amino-4-(N-succinocarboxamide)-imidazole <=> Fumarate + 1-(5'-Phosphoribosyl)-5-amino-4-imidazolecarboxamide (R04559, EC 4.3.2.2). Catalysed by adenylosuccinate lyase: ADSL.
10. 1-(5'-Phosphoribosyl)-5-amino-4-imidazolecarboxamide <=> 1-(5'-Phosphoribosyl)-5-formamido-4-imidazolecarboxamide. 10-Formyltetrahydrofolate + 1-(5'-Phosphoribosyl)-5-amino-4-imidazolecarboxamide <=> Tetrahydrofolate + 1-(5'-Phosphoribosyl)-5-formamido-4-imidazolecarboxamide (R04560, EC 2.1.2.3). Catalysed by phosphoribosylaminoimidazolecarboxamide formyltransferase / IMP cyclohydrolase: ATIC (141945082).
11. 1-(5'-Phosphoribosyl)-5-formamido-4-imidazolecarboxamide <=> IMP. IMP + H2O <=> 1-(5'-Phosphoribosyl)-5-formamido-4-imidazolecarboxamide (R01127, EC 3.5.4.10). Catalysed by phosphoribosylaminoimidazolecarboxamide formyltransferase / IMP cyclohydrolase: ATIC.

Methionine salvage pathway (module M00034, partly present)
1. L-Methionine <=> S-Adenosyl-L-methionine. Reaction R00177 (MAT2A, MAT1A, MAT2B), as in step 1 of module M00035.
2. S-Adenosyl-L-methionine <=> S-Adenosylmethioninamine. S-Adenosyl-L-methionine + H+ <=> S-Adenosylmethioninamine + CO2 (R00178, EC 4.1.1.50). Catalysed by S-adenosylmethionine decarboxylase: AMD1 (141940785).
3. S-Adenosylmethioninamine <=> 5'-Methylthioadenosine. Reaction R01920.
4. 5'-Methylthioadenosine <=> 5-Methylthio-D-ribose. Reaction R01401.
5. 5-Methylthio-D-ribose <=> S-Methyl-5-thio-D-ribose 1-phosphate. Reaction R04143.
- Alternative to steps 4-5: 5'-Methylthioadenosine <=> S-Methyl-5-thio-D-ribose 1-phosphate. 5'-Methylthioadenosine + Orthophosphate <=> Adenine + S-Methyl-5-thio-D-ribose 1-phosphate (R01402, EC 2.4.2.28). Catalysed by 5'-methylthioadenosine phosphorylase: MTAP (141937794); purine-nucleoside/S-methyl-5'-thioadenosine phosphorylase / adenosine deaminase: LACC1.
6. S-Methyl-5-thio-D-ribose 1-phosphate <=> S-Methyl-5-thio-D-ribulose 1-phosphate. Reaction R04420.
7. S-Methyl-5-thio-D-ribulose 1-phosphate <=> 2,3-Diketo-5-methylthiopentyl-1-phosphate. S-Methyl-5-thio-D-ribulose 1-phosphate <=> 2,3-Diketo-5-methylthiopentyl-1-phosphate + H2O (R07392, EC 4.2.1.109). Catalysed by methylthioribulose-1-phosphate dehydratase: APIP (141935898).
8. 2,3-Diketo-5-methylthiopentyl-1-phosphate <=> 2-Hydroxy-3-keto-5-methylthiopentenyl-1-phosphate. Reaction R07393.
9. 2-Hydroxy-3-keto-5-methylthiopentenyl-1-phosphate <=> 1,2-Dihydroxy-5-(methylthio)pent-1-en-3-one. Reaction R07394.
- Alternative to steps 8-9: 2,3-Diketo-5-methylthiopentyl-1-phosphate <=> 1,2-Dihydroxy-5-(methylthio)pent-1-en-3-one. 2,3-Diketo-5-methylthiopentyl-1-phosphate + H2O <=> 1,2-Dihydroxy-5-(methylthio)pent-1-en-3-one + Orthophosphate (R07395, EC 3.1.3.77). Catalysed by enolase-phosphatase E1: ENOPH1 (141943069).
10. 1,2-Dihydroxy-5-(methylthio)pent-1-en-3-one <=> 4-Methylthio-2-oxobutanoic acid. 1,2-Dihydroxy-5-(methylthio)pent-1-en-3-one + Oxygen <=> 4-Methylthio-2-oxobutanoic acid + Formate (R07364, EC 1.13.11.54). Catalysed by 1,2-dihydroxy-3-keto-5-methylthiopentene dioxygenase: ADI1 (141940568).
11. 4-Methylthio-2-oxobutanoic acid <=> L-Methionine. 4-Methylthio-2-oxobutanoic acid + L-Glutamate <=> L-Methionine + 2-Oxoglutarate (R07396, EC 2.6.1.5). Catalysed by tyrosine aminotransferase: TAT (141948751).

Malonate semialdehyde pathway, propanoyl-CoA => acetyl-CoA (module M00013, partly present)
1. Propanoyl-CoA <=> Propenoyl-CoA. Electron-transferring flavoprotein + Propanoyl-CoA <=> Reduced electron-transferring flavoprotein + Propenoyl-CoA (R04432, EC 1.3.8.1). Catalysed by butyryl-CoA dehydrogenase: ACADS. Alternatively: Propanoyl-CoA + Oxygen <=> Propenoyl-CoA + Hydrogen peroxide (R12356, EC 1.3.3.6). Catalysed by acyl-CoA oxidase: ACOX3, ACOX1.
2. Propenoyl-CoA <=> 3-Hydroxypropionyl-CoA. 3-Hydroxypropionyl-CoA <=> Propenoyl-CoA + H2O (R03045, EC 4.2.1.17). Catalysed by enoyl-CoA hydratase: ECHS1; enoyl-CoA hydratase / 3-hydroxyacyl-CoA dehydrogenase / 3,2-trans-enoyl-CoA isomerase: EHHADH; enoyl-CoA hydratase / long-chain 3-hydroxyacyl-CoA dehydrogenase: HADHA.
3. 3-Hydroxypropionyl-CoA <=> 3-Hydroxypropanoate. 3-Hydroxypropanoate + CoA <=> 3-Hydroxypropionyl-CoA + H2O (R03158, EC 3.1.2.4). Catalysed by 3-hydroxyisobutyryl-CoA hydrolase: HIBCH (141945120).
4. 3-Hydroxypropanoate <=> 3-Oxopropanoate. Reaction R01608.
5. 3-Oxopropanoate <=> Acetyl-CoA. 3-Oxopropanoate + CoA + NAD+ <=> Acetyl-CoA + CO2 + NADH + H+ (R00705, EC 1.2.1.18, 1.2.1.27). Catalysed by malonate-semialdehyde dehydrogenase (acetylating) / methylmalonate-semialdehyde dehydrogenase: ALDH6A1 (141943306). Alternatively: 3-Oxopropanoate + CoA + NADP+ <=> Acetyl-CoA + CO2 + NADPH + H+ (R00706, EC 1.2.1.18). Catalysed by malonate-semialdehyde dehydrogenase (acetylating) / methylmalonate-semialdehyde dehydrogenase: ALDH6A1.

Pyrimidine deoxyribonucleotide biosynthesis, UDP => dTTP (module M00938, partly present)
1. UDP <=> dUDP. Reaction R02018 (RRM1, RRM2, RRM2B), as in step 7 of module M00053.
2. dUDP <=> dUTP. Reaction R02331 (NME4), as in step 8 of module M00053.
3. dUTP <=> dUMP. dUTP + H2O <=> dUMP + Diphosphate (R02100, EC 3.6.1.23). Catalysed by dUTP diphosphatase: DUT (141948120).
4. dUMP <=> dTMP. Reaction R02101 or R06613.
5. dTMP <=> dTDP. ATP + dTMP <=> ADP + dTDP (R02094, EC 2.7.4.9). Catalysed by dTMP kinase: DTYMK (141947185).
6. dTDP <=> dTTP. ATP + dTDP <=> ADP + dTTP (R02093, EC 2.7.4.6). Catalysed by nucleoside-diphosphate kinase: NME4.

Urea cycle (module M00029, partly present)
1. Ammonia <=> Carbamoyl phosphate. 2 ATP + Ammonia + CO2 + H2O <=> 2 ADP + Orthophosphate + Carbamoyl phosphate (R00149, EC 6.3.4.16). Catalysed by carbamoyl-phosphate synthase (ammonia): CPS1 (141944933).
2. Carbamoyl phosphate + L-Ornithine <=> L-Citrulline. Carbamoyl phosphate + L-Ornithine <=> Orthophosphate + L-Citrulline (R01398, EC 2.1.3.3). Catalysed by ornithine carbamoyltransferase: OTC (141940143).
3. L-Citrulline + L-Aspartate <=> N-(L-Arginino)succinate. ATP + L-Citrulline + L-Aspartate <=> AMP + Diphosphate + N-(L-Arginino)succinate (R01954, EC 6.3.4.5). Catalysed by argininosuccinate synthase: ASS1 (141953109).
4. N-(L-Arginino)succinate <=> L-Arginine + Fumarate. Reaction R01086.
5. L-Arginine <=> L-Ornithine + Urea. Reaction R00551 (ARG2), as in step 1 of module M00134.

Guanine ribonucleotide biosynthesis, IMP => GDP,GTP (module M00050, partly present)
1. IMP <=> Xanthosine 5'-phosphate. IMP + NAD+ + H2O <=> Xanthosine 5'-phosphate + NADH + H+ (R01130, EC 1.1.1.205). Catalysed by IMP dehydrogenase: IMPDH2 (141947664).
2. Xanthosine 5'-phosphate <=> GMP. ATP + Xanthosine 5'-phosphate + Ammonia <=> AMP + Diphosphate + GMP (R01230, EC 6.3.5.2). Catalysed by GMP synthase (glutamine-hydrolysing): GMPS (141947360). Alternatively: ATP + Xanthosine 5'-phosphate + L-Glutamine + H2O <=> AMP + Diphosphate + GMP + L-Glutamate (R01231, EC 6.3.5.2). Catalysed by GMP synthase (glutamine-hydrolysing): GMPS.
3. GMP <=> GDP. Reaction R00332.
